L_lactis_3A (DriesClose/Validation-PaRMMoSaHN): indole-3-acetate biosynthesis II
Organism: an organism or community that the file does not name
9 reactions and 4 genes.

reaction | equation | compartment | EC | gene rule | PMID
Acetamide amidohydrolase | H2O + Acetamide => NH3 + Acetate | cytosol | 3.5.1.4 | EABAIN_00990 | -
L-Tryptophan:2-oxoglutarate aminotransferase | 2-Oxoglutarate + L-Tryptophan <=> L-Glutamate + Indolepyruvate | cytosol | 2.6.1.1, 2.6.1.57, 2.6.1.27 | EABAIN_00200 or EABAIN_00975 or EABAIN_10010 | -
5-Hydroxy-L-tryptophan:2-oxoglutarate aminotransferase | 2-Oxoglutarate + 5-Hydroxy-L-tryptophan <=> L-Glutamate + 5-Hydroxyindolepyruvate | cytosol | 2.6.1.1, 2.6.1.57, 2.6.1.27 | EABAIN_00200 or EABAIN_00975 or EABAIN_10010 | -
2-phenylacetamide amidohydrolase | H2O + H+ + 2-Phenylacetamide => NH3 + PACT | cytosol | 3.5.1.4 | EABAIN_00990 | -
Indole-3-acetamide amidohydrolase | H2O + Indole-3-acetamide => NH3 + Indoleacetate | cytosol | 3.5.1.4 | EABAIN_00990 | -
4-Guanidinobutanamide amidohydrolase | H2O + 4-Guanidinobutanamide => NH3 + 4-Guanidinobutanoate | cytosol | 3.5.1.4 | EABAIN_00990 | -
AMID5 | H2O + Acrylamide => NH3 + Acrylate | cytosol | 3.5.1.4 | EABAIN_00990 | -
Acylamide aminohydrolase | H2O + Benzamide => NH3 + Benzoate | cytosol | 3.5.1.4 | EABAIN_00990 | -
Monocarboxylic acid amide amidohydrolase | H2O + Monocarboxylic acid amide => NH3 + Carboxylic acid | cytosol | 3.5.1.4 | EABAIN_00990 | -

Genes: EABAIN_00990, EABAIN_00200, EABAIN_00975, EABAIN_10010